One subsystem of output_orthofinder_from_ec042 (PaulineGHG/aucomana), a genome-scale metabolic model of an organism or community that the file does not name: 14 reactions and 5 genes.

1. acetoacetyl-[acyl-carrier protein] reductase
   an acetoacetyl-[acp] + NADPH + H+ -> a (3R)-3-hydroxybutanoyl-[acp] + NADP+  (cytosol)
   Genes: UTI89_C1218

2. crotonyl-[acp] reductase
   a (2E)-but-2-enoyl-[acp] + NADH + H+ -> a butanoyl-[acp] + NAD+  (cytosol)
   Genes: UTI89_C1561

3. 3-oxo-hexanoyl-[acyl-carrier protein] synthase
   a butanoyl-[acp] + a malonyl-[acp] + H+ -> a 3-oxohexanoyl-[acp] + CO2 + a soluble [acyl-carrier protein]  (cytosol)
   Genes: (UTI89_C2608) or (UTI89_C1216) or (UTI89_C1221)

4. 3-hydroxyhexanoyl-[acyl-carrier protein] reductase
   a 3-oxohexanoyl-[acp] + NADPH + H+ -> a (3R)-3-hydroxyhexanoyl-[acp] + NADP+  (cytosol)
   Genes: UTI89_C1218

5. trans hex-2-enoyl-[acp]-reductase
   a (2E)-hex-2-enoyl-[acp] + NADH + H+ -> a hexanoyl-[acp] + NAD+  (cytosol)
   Genes: UTI89_C1561

6. 3-oxo-octanoyl-[acyl-carrier protein] synthase
   a hexanoyl-[acp] + a malonyl-[acp] + H+ -> a 3-oxooctanoyl-[acp] + CO2 + a soluble [acyl-carrier protein]  (cytosol)
   Genes: (UTI89_C2608) or (UTI89_C1216) or (UTI89_C1221)

7. 3-oxo-octanoyl-[acyl-carrier protein] reductase
   a 3-oxooctanoyl-[acp] + H+ + NADPH -> NADP+ + a (3R)-3-hydroxyoctanoyl-[acp]  (cytosol)
   Genes: UTI89_C1218

8. trans oct-2-enoyl-[acp] reductase
   a (2E)-oct-2-enoyl-[acp] + NADH + H+ -> an octanoyl-[acp] + NAD+  (cytosol)
   Genes: UTI89_C1561

9. 3-oxo-decanoyl-[acyl-carrier protein] synthase
   an octanoyl-[acp] + a malonyl-[acp] + H+ -> a 3-oxodecanoyl-[acp] + CO2 + a soluble [acyl-carrier protein]  (cytosol)
   Genes: (UTI89_C2608) or (UTI89_C1216) or (UTI89_C1221)

10. 3-oxo-decanoyl-[acyl-carrier protein] reductase
   a 3-oxodecanoyl-[acp] + NADPH + H+ -> a (3R)-3-hydroxydecanoyl-[acp] + NADP+  (cytosol)
   Genes: UTI89_C1218

11. trans-Δ2-decenoyl-[acp]-reductase
   a (2E)-dec-2-enoyl-[acp] + NADH + H+ -> a decanoyl-[acyl-carrier protein] + NAD+  (cytosol)
   Genes: UTI89_C1561

12. 3-oxo-dodecanoyl-[acyl-carrier protein] synthase
   a decanoyl-[acyl-carrier protein] + a malonyl-[acp] + H+ -> a 3-oxododecanoyl-[acp] + CO2 + a soluble [acyl-carrier protein]  (cytosol)
   Genes: (UTI89_C2608) or (UTI89_C1216) or (UTI89_C1221)

13. 3-oxo-dodecanoyl-[acyl-carrier protein] reductase
   a 3-oxododecanoyl-[acp] + NADPH + H+ -> a (3R)-3-hydroxydodecanoyl-[acp] + NADP+  (cytosol)
   Genes: UTI89_C1218

14. trans dodec-2-enoyl-[acp] reductase
   a (2E)-dodec-2-enoyl-[acp] + NADH + H+ -> a dodecanoyl-[acp] + NAD+  (cytosol)
   Genes: UTI89_C1561

Genes: UTI89_C1218, UTI89_C2608, UTI89_C1216, UTI89_C1221, UTI89_C1561

Subsystem: streptorubin B biosynthesis